AGORA2 Ruminiclostridium thermocellum DSM 1313: Cholesterol metabolism
Organism: Ruminiclostridium thermocellum DSM 1313
4 reactions and 4 genes.

1. Dimethylallyltranstransferase, EC 2.5.1.1
   Dimethylallyl diphosphate + Isopentenyl diphosphate => Geranyl diphosphate + Diphosphate  (cytosol)
   Genes: unknown genes and CLO1313_RS07040 and unknown gene

2. Geranyltranstransferase, EC 2.5.1.10
   Geranyl diphosphate + Isopentenyl diphosphate => Farnesyl diphosphate + Diphosphate  (cytosol)
   Genes: unknown gene and CLO1313_RS07040 and unknown genes

3. Farnesyltranstransferase, EC 2.5.1.29
   Farnesyl diphosphate + Isopentenyl diphosphate => 2-trans,6-trans,10-trans-geranylgeranyl diphosphate(3-) + Diphosphate  (cytosol)
   Genes: CLO1313_RS08450 or CLO1313_RS08455

4. Farnesyltranstransferase (Trans, Trans, Cis-Geranylgeranyl Diphosphate-Generating), EC 2.5.1.-
   Farnesyl diphosphate + Isopentenyl diphosphate => Diphosphate + trans,trans,cis-Geranylgeranyl diphosphate  (cytosol)
   Genes: CLO1313_RS06175